Organism: Rattus norvegicus
Category: Metabolite Pathway / Metabolic
Propagated by homology from SMP0023504

Summary:
A triglyceride (TG, triacylglycerol, TAG, or triacylglyceride) is an ester derived from glycerol and three fatty acids. Triglycerides are the main constituents of body fat in humans and other animals, as well as vegetable fat. They are also present in the blood to enable the bidirectional transference of adipose fat and blood glucose from the liver, and are a major component of human skin oils. (Wikipedia) De novo biosynthesis of triglycerides is also known as the phosphatidic acid pathway, and it is mainly associated with the liver and adipose tissue. All membrane-localized enzymes are coloured dark green in the image. First, dihydroxyacetone phosphate (or glycerone phosphate) from glycolysis is used by the cytosolic enzyme glycerol-3-phosphate dehydrogenase [NAD(+)] to synthesize sn-glycerol 3-phosphate. Second, the mitochondrial outer membrane enzyme glycerol-3-phosphate acyltransferase esterifies an acyl-group to the sn-1 position of sn-glycerol 3-phosphate to form 1-acyl-sn-glycerol 3-phosphate (lysophosphatidic acid or LPA). The next three steps are localized to the endoplasmic reticulum membrane. The enzyme 1-acyl-sn-glycerol-3-phosphate acyltransferase converts LPA into phosphatidic acid (1,2-diacyl-sn-glycerol 3-phosphate) by esterifying an acyl-group to the sn-2 position of the glycerol backbone. Next, magnesium-dependent phosphatidate phosphatase catalyzes the conversion of phosphatidic acid into diacylglycerol. Last, the enzyme diacylglycerol O-acyltransferase synthesizes triacylglycerol from diacylglycerol and a fatty acyl-CoA.

Reactions among these elements:
1. Dihydroxyacetone phosphate + NADH => Glycerol 3-phosphate + NAD; enzyme: Glycerol-3-phosphate dehydrogenase [NAD(+)], cytoplasmic
2. Erucoyl-CoA + Glycerol 3-phosphate => Coenzyme A + LysoPA(22:1(13Z)/0:0); enzyme: Glycerol-3-phosphate acyltransferase (Gpat2)
3. LysoPA(22:1(13Z)/0:0) + Myristoleoyl-CoA => Coenzyme A + PA(22:1(13Z)/14:1(9Z)); enzyme: 1-Acyl-sn-glycerol-3-phosphate acyltransferase
4. PA(22:1(13Z)/14:1(9Z)) + Water => DG(22:1(13Z)/14:1(9Z)/0:0) + Phosphate; enzyme: Phosphatidate phosphatase
5. DG(22:1(13Z)/14:1(9Z)/0:0) + Osbondoyl-CoA => TG(22:1(13Z)/14:1(9Z)/22:5(4Z,7Z,10Z,13Z,16Z)) + Coenzyme A; enzyme: Diacylglycerol O-acyltransferase

Proteins:
Glycerol-3-phosphate dehydrogenase [NAD(+)], cytoplasmic (Gpd1, Q5I0F4)

Metabolites:
Coenzyme A; DG(22:1(13Z)/14:1(9Z)/0:0); Dihydroxyacetone phosphate; Erucoyl-CoA; Glycerol 3-phosphate; Hydrogen Ion; LysoPA(22:1(13Z)/0:0); Myristoleoyl-CoA; NAD; NADH; Osbondoyl-CoA; PA(22:1(13Z)/14:1(9Z)); Phosphate; TG(22:1(13Z)/14:1(9Z)/22:5(4Z,7Z,10Z,13Z,16Z)); Water

References:
PMID 15057822, PMID 22673903

Pathway: De Novo Triacylglycerol Biosynthesis TG(22:1(13Z)/14:1(9Z)/22:5(4Z,7Z,10Z,13Z,16Z)) (SMP0172327)